One subsystem of Hyphomicrobium-nitrativorans (paromita98/RECONSTRUCTION-OF-GENOME-SCALE-METABOLIC-MODEL), a genome-scale metabolic model of Hyphomicrobium nitrativorans: 17 reactions and 1 gene.

reaction | equation | compartment | EC | gene rule | PMID
Ethanol:NAD+ oxidoreductase | NAD + Ethanol <=> H+ + NADH + Acetaldehyde | cytosol | 1.1.1.1 | - | -
Glycerol:NAD+ oxidoreductase | NAD + Glycerol <=> H+ + NADH + D-Glyceraldehyde | cytosol | 1.1.1.1 | - | -
Retinol:NAD+ oxidoreductase | NAD + Retinol <=> H+ + NADH + Retinal | cytosol | 1.1.1.105 | NC_022997_1_3631641_3630841 | -
Propane-1,3-diol:NAD+ 1-oxidoreductase | H+ + NADH + Propanal <=> NAD + Optal | cytosol | 1.1.1.1 | - | -
Phenylethylalcohol:NAD+ oxidoreductase | NAD + 2-phenylethanol <=> H+ + NADH + alpha-Tolualdehyde | cytosol | 1.1.1.1 | - | -
4-Hydroxyphenylethanol:NAD+ oxidoreductase | NAD + Tyrosol <=> H+ + NADH + 4-Hydroxyphenylacetaldehyde | cytosol | 1.1.1.1 | - | -
rxn03282 | NAD + 5beta-Cholestane-3alpha,7alpha,26-triol <=> H+ + NADH + 3alpha,7alpha-Dihydroxy-5beta-cholestan-26-al | cytosol | 1.1.1.1 | - | -
3,4-Dihydroxyphenylethyleneglycol:NAD+ oxidoreductase | NAD + 3,4-Dihydroxyphenylethyleneglycol <=> H+ + NADH + 3,4-Dihydroxymandelaldehyde | cytosol | 1.1.1.1 | - | -
3-Methylbutanol:NAD(P) oxidoreductase | NAD + Isoamyl alcohol <=> H+ + NADH + 3-Methylbutanal | cytosol | 1.1.1.1 | - | -
1-hydroxymethylnaphthalene:NAD+ oxidoreductase | NAD + 1-Naphthalenemethanol <=> H+ + NADH + 1-Naphthaldehyde | cytosol | 1.1.1.1 | - | -
(2-naphthyl)methanol:NAD+ oxidoreductase | NAD + (2-Naphthyl)methanol <=> H+ + NADH + 2-Naphthaldehyde | cytosol | 1.1.1.1 | - | -
Trichloroethanol:NAD+ oxidoreductase | H+ + NADH + Chloral hydrate => H2O + NAD + Trichloroethanol | cytosol | 1.1.1.1 | - | -
alcophosphamide:NAD+ oxidoreductase | H+ + NADH + Aldophosphamide <=> NAD + Alcophosphamide | cytosol | 1.1.1.1 | - | -
2-phenyl-1,3-propanediol monocarbamate:NAD+ oxidoreductase | NAD + 2-Phenyl-1,3-propanediol monocarbamate <=> H+ + NADH + 3-Carbamoyl-2-phenylpropionaldehyde | cytosol | 1.1.1.1 | - | -
4-hydroxy-5-phenyltetrahydro-1,3-oxazin-2-one:NAD+ oxidoreductase | NAD + 4-Hydroxy-5-phenyltetrahydro-1,3-oxazin-2-one <=> H+ + NADH + 5-Phenyl-1,3-oxazinane-2,4-dione | cytosol | 1.1.1.1 | - | -
trans-3-Chloro-2-propene-1-ol:NAD+ oxidoreductase | NAD + trans-3-Chloro-2-propene-1-ol <=> H+ + NADH + 3-Chloroallyl aldehyde | cytosol | 1.1.1.1 | - | -
cis-3-Chloro-2-propene-1-ol:NAD+ oxidoreductase | NAD + cis-3-Chloro-2-propene-1-ol <=> H+ + NADH + cis-3-Chloroallyl aldehyde | cytosol | 1.1.1.1 | - | -

Subsystem: ethanolamine utilization